Nucleotides in an organism or community that the file does not name
Subsystem of SRR9206475.asm1 (Gibbons-Lab/2021_microbiome_course_data), a genome-scale metabolic model of an organism or community that the file does not name. It holds 7 reactions and 7 genes.
The model file names no subsystems; reactions are grouped by the subsystem or pathway that their identifiers have in BiGG, VMH, KEGG or MetaCyc, so a group may be only a fragment of its pathway.

1. Adenylate kinase (d form)
   DAMP + DATP <-> 2 DADP  (cytosol)
   Genes: k141_358_13

2. 3'-Phospho-5'-adenylyl sulfate 3'-phosphohydrolase, EC 3.1.3.7
   H2O + 3'-Phosphoadenylyl sulfate -> Adenosine 5'-phosphosulfate + Phosphate  (cytosol)
   Genes: k141_481_41

3. Adenylate kinase
   CMP + CTP <-> 2 CDP  (cytosol)
   Genes: k141_358_13

4. Adenylate kinase
   CTP + DCMP <-> CDP + DCDP  (cytosol)
   Genes: k141_358_13

5. Nucleoside-diphosphatase (dUDP), EC 3.6.1.23
   DUDP + H2O -> DUMP + H+ + Phosphate  (cytosol)
   Genes: k141_266_170

6. Nucleoside-diphosphate kinase (ATP dIDP), EC 2.7.4.6
   ATP + DIDP; 2'-deoxyinosine-5'-diphosphate(3-) <-> ADP + DITP(4-)  (cytosol)
   Genes: k141_358_13 or k141_849_1

7. Sulfate adenylyltransferase, EC 2.7.7.4
   ATP + H+ + Sulfate -> Adenosine 5'-phosphosulfate + Diphosphate  (cytosol)
   Genes: k141_481_43 or (k141_481_44 and k141_481_45)